Lactobacillus amylovorus DSM 16698 (Tjmoutinho/Lactobacillus), a genome-scale metabolic model of Lactobacillus amylovorus subsp. animalium DSM 16698: subsystems with one or two reactions
The model file names no subsystems; reactions are grouped by the subsystem or pathway that their identifiers have in BiGG, VMH, KEGG or MetaCyc, so a group may be only a fragment of its pathway.

- H2O + NAD + trans-2-Methyl-5-isopropylhexa-2,5-dienal <-> NADH + 2 H+ + trans-2-Methyl-5-isopropylhexa-2,5-dienoic acid in the cytosol. trans-2-Methyl-5-isopropylhexa-2,5-dienal dehydrogenase (EC 1.2.1.-), encoded by 695563_._3_._peg_._654.
- H2O + NAD + cis-2-Methyl-5-isopropylhexa-2,5-dienal <-> NADH + 2 H+ + cis-2-Methyl-5-isopropylhexa-2,5-dienoic acid in the cytosol. cis-2-Methyl-5-isopropylhexa-2,5-dienal dehydrogenase (EC 1.2.1.-), encoded by 695563_._3_._peg_._654.
Subsystem: Limonene and pinene degradation

- S-Ribosylhomocysteine -> Homocysteine + 4-5-dihydroxy-2-3-pentanedione in the cytosol. S-ribosylhomocysteine lyase (EC 4.4.1.21), encoded by 695563_._3_._peg_._1391.
Subsystem: S-adenosyl-L-methionine cycle I

- ATP + D-fructose-6-phosphate <-> ADP + H+ + D-fructose-1,6-bisphosphate in the cytosol. ATP:D-fructose-6-phosphate 1-phosphotransferase (EC 2.7.1.11), encoded by 695563_._3_._peg_._967 or (695563_._3_._peg_._1289 or 695563_._3_._peg_._1290).
- D-fructose-1,6-bisphosphate <-> Glycerone-phosphate + Glyceraldehyde3-phosphate in the cytosol. D-fructose-1,6-bisphosphate D-glyceraldehyde-3-phosphate-lyase (glycerone-phosphate-forming) (EC 4.1.2.13), encoded by 695563_._3_._peg_._234.
Subsystem: Methane metabolism

- H2O + PPi -> 2 Phosphate + H+ in the cytosol. diphosphate phosphohydrolase (EC 3.6.1.1), encoded by 695563_._3_._peg_._1482.
Subsystem: (aminomethyl)phosphonate degradation

- H2O + N-Acetyl-beta-alanine <-> Acetate + beta-Alanine in the cytosol. N-Acetyl-beta-alanine amidohydrolase (EC 3.5.1.21), encoded by 695563_._3_._peg_._404.
Subsystem: beta-Alanine metabolism

- CTP + Ciliatine <-> PPi + H+ + CMPciliatine in the cytosol. CTP:ethanolamine-phosphate cytidylyltransferase (EC 2.7.7.14), encoded by 695563_._3_._peg_._519.
Subsystem: Phosphonate and phosphinate metabolism

- D-Mucic acid -> H2O + 5-Dehydro-4-deoxy-D-glucarate in the cytosol. galactarate hydro-lyase (5-dehydro-4-deoxy-D-glucarate-forming) (EC 4.2.1.42), encoded by 695563_._3_._peg_._1743.
- Phosphate + H+ + GDP-L-galactose <-> GDP + L-Galactose 1-phosphate in the cytosol. rxn07493 (EC 2.7.7.-, 2.7.7.69), encoded by 695563_._3_._peg_._951.
Subsystem: Ascorbate and aldarate metabolism

- ATP + Acetate <-> ADP + Acetylphosphate in the cytosol. ATP:acetate phosphotransferase (EC 2.7.2.1, 2.7.2.15), encoded by 695563_._3_._peg_._1181 or 695563_._3_._peg_._605 or 695563_._3_._peg_._751.
- Phosphate + Acetyl-CoA <-> CoA + Acetylphosphate in the cytosol. acetyl-CoA:phosphate acetyltransferase (EC 2.3.1.8), encoded by 695563_._3_._peg_._644.
Subsystem: Taurine and hypotaurine metabolism

- H2O + NAD + beta-Alanopine <-> NADH + Pyruvate + H+ + beta-Alanine in the cytosol. N-(D-1-carboxyethyl)-beta-alanine:NAD+ oxidoreductase (beta-alanine-forming) (EC 1.5.1.26), encoded by 695563_._3_._peg_._1629.
Subsystem: pyruvate fermentation to opines

- NAD + CoA + Acetaldehyde <-> NADH + Acetyl-CoA + H+ in the cytosol. acetaldehyde:NAD+ oxidoreductase (CoA-acetylating) (EC 1.2.1.10), encoded by 695563_._3_._peg_._757.
- L-Phenylalanine + H+ -> CO2 + Phenethylamine in the cytosol. L-phenylalanine carboxy-lyase (phenylethylamine-forming) (EC 4.1.1.28, 4.1.1.53), encoded by 695563_._3_._peg_._1500.
Subsystem: Phenylalanine metabolism

- 2 Acetyl-CoA <-> CoA + Acetoacetyl-CoA in the cytosol. Acetyl-CoA:acetyl-CoA C-acetyltransferase (EC 2.3.1.9), encoded by 695563_._3_._peg_._45 or 695563_._3_._peg_._45.
- NAD + 1-Alcohol <-> NADH + H+ + RCHO in the cytosol. primary_alcohol:NAD+ oxidoreductase (EC 1.1.1.1, 1.1.1.71), encoded by 695563_._3_._peg_._757.
Subsystem: Fatty Acid Degradation

- H2O + 2 H+ + Citrulline <-> CO2 + NH3 + Ornithine in the cytosol. L-Citrulline N5-carbamoyldihydrolase (EC 3.5.1.20), encoded by 695563_._3_._peg_._1507 or 695563_._3_._peg_._1626.
Subsystem: L-proline biosynthesis II (from arginine)

- UDP-N-acetyl-D-mannosamine + Undecaprenyl diphospho N-acetyl-glucosamine <-> UDP + N-Acetyl-beta-D-mannosaminyl-1,4-N-acetyl-D- glucosaminyldiphosphoundecaprenol in the cytosol. UDP-N-acetyl-D-mannosamine:N-acetyl-beta-D-glucosaminyldiphosphoundecaprenol beta-1,4-N-acetylmannosaminyltransferase (EC 2.4.1.187), encoded by 695563_._3_._peg_._440.
Subsystem: poly(ribitol phosphate) wall teichoic acid biosynthesis I (B. subtilis)

- S-Adenosyl-L-methionine + Cycloartenol <-> S-Adenosyl-homocysteine + H+ + 24-Methylenecycloartanol in the cytosol. rxn07312 (EC 2.1.1.41), encoded by 695563_._3_._peg_._1628.
- S-Adenosyl-L-methionine + Zymosterol <-> S-Adenosyl-homocysteine + H+ + Fecosterol in the cytosol. S-Adenosyl-L-methionine:zymosterol C-methyltransferase (EC 2.1.1.41), encoded by 695563_._3_._peg_._1628.
Subsystem: Steroid biosynthesis

- 2 Sucrose <-> D-Glucose + 1F-beta-D-Fructosylsucrose in the cytosol. sucrose:sucrose 1'-beta-D-fructosyltransferase (EC 2.4.1.99), encoded by 695563_._3_._peg_._227 or 695563_._3_._peg_._438.
Subsystem: fructan biosynthesis

- Glycerol [cytosol] <-> Glycerol [extracellular]. glycerol transport in/out via diffusion reversible, encoded by 695563_._3_._peg_._244.
Subsystem: glycerol degradation I

- ATP + Dephospho-CoA <-> Adenine + 2'-(5''-triphosphoribosyl)-3'-dephospho-CoA in the cytosol. ATP:3'-dephospho-CoA 5-triphosphoribosyltransferase (EC 2.4.2.52, 2.7.8.25), encoded by 695563_._3_._peg_._588.
Subsystem: citrate lyase activation

- L-Arginine + Glyceraldehyde3-phosphate <-> Phosphate + H+ + L-N2-(2-Carboxyethyl)arginine in the cytosol. rxn03762 (EC 2.5.1.66), encoded by 695563_._3_._peg_._727.
Subsystem: Clavulanic acid biosynthesis

- Sedoheptulose 1,7-bisphosphate <-> Glycerone-phosphate + D-Erythrose4-phosphate in the cytosol. Sedoheptulose 1,7-bisphosphate D-glyceraldehyde-3-phosphate-lyase (EC 4.1.2.-, 4.1.2.13), encoded by 695563_._3_._peg_._234.
- Phosphate + D-fructose-6-phosphate -> H2O + Acetylphosphate + D-Erythrose4-phosphate in the cytosol. D-fructose-6-phosphate D-erythrose-4-phosphate-lyase (adding phosphate; acetyl-phosphate-forming) (EC 4.1.2.22), encoded by 695563_._3_._peg_._67.
Subsystem: Carbon fixation in photosynthetic organisms

- H2O + Acetyl-CoA + Acetoacetyl-CoA -> CoA + H+ + HMG-CoA in the cytosol. acetyl-CoA:acetoacetyl-CoA C-acetyltransferase (thioester-hydrolysing, carboxymethyl-forming) (EC 2.3.3.10, 4.1.3.5), encoded by 695563_._3_._peg_._43.
Subsystem: Synthesis and degradation of ketone bodies

- CMP + 2 H+ + Plasmenylethanolamine <-> CDPethanolamine + 1-Alkenyl-2-acylglycerol in the cytosol. rxn07261 (EC 2.7.8.1), encoded by 695563_._3_._peg_._291.
- CDPethanolamine + 1-Alkyl-2-acylglycerol <-> CMP + 2 H+ + 1-Alkyl-2-acylglycerophosphoethanolamine in the cytosol. CDPethanolamine:1-alkyl-2-acylglycerol ethanolaminephosphotransferase (EC 2.7.8.1), encoded by 695563_._3_._peg_._291.
Subsystem: Ether lipid metabolism

- UDP-galactose + Undecaprenylphosphate <-> UMP + alpha-D-Galactosyl-diphosphoundecaprenol in the cytosol. UDP galactose:undecaprenyl-phosphate galactose phosphotransferase (EC 2.7.8.6), encoded by 695563_._3_._peg_._1331 or 695563_._3_._peg_._901.
Subsystem: succinoglycan biosynthesis

- H2O + NAD + 1-Hydroxy-2-naphthaldehyde <-> NADH + 2 H+ + 1-Hydroxy-2-naphthoate in the cytosol. rxn03921 (EC 1.2.1.-), encoded by 695563_._3_._peg_._654.
- H2O + NAD + o-Formylbenzoic acid <-> NADH + 2 H+ + Phthalate in the cytosol. 2-formylbenzoate:NAD+ oxidoreductase (EC 1.2.1.78), encoded by 695563_._3_._peg_._654.
Subsystem: Polycyclic aromatic hydrocarbon degradation

- 2-Oxo-6-aminocaproate -> H2O + H+ + delta1-Piperideine-2-carboxylate in the cytosol. 6-Amino-2-oxohexanoate cyclation, no gene assigned.
Subsystem: Lysine degradation

- S-Adenosyl-L-methionine + Apigenin <-> S-Adenosyl-homocysteine + H+ + Acacetin in the cytosol. S-Adenosyl-L-methionine:5,7,4'-trihydroxyflavone 4'-O-methyltransferase (EC 2.1.1.75), encoded by 695563_._3_._peg_._1716.
Subsystem: Flavone and flavonol biosynthesis

- ACTN <-> (S)-Acetoin in the cytosol. (R)-Acetoin racemase (EC 5.1.2.4), encoded by 695563_._3_._peg_._1958.
Subsystem: Butanoate metabolism

- Isopentenyldiphosphate + Farnesyldiphosphate -> PPi + H+ + trans,trans,cis-Geranylgeranyl diphosphate in the cytosol. Farnesyl diphosphate:Isopentenyl diphosphate farnesyl cistransferase (EC 2.5.1.-), encoded by 695563_._3_._peg_._1709.
Subsystem: rubber biosynthesis

- H2O + NADP + Nitrite <-> NADPH + H+ + Nitrate in the cytosol. nitrite:NADP+ oxidoreductase (EC 1.7.1.2, 1.7.1.3), encoded by 695563_._3_._peg_._1761.
Subsystem: Nitrogen metabolism

- DMAPP + Leachianone G <-> PPi + H+ + Sophoraflavanone G in the cytosol. dimethylallyl-diphosphate:leachianone-G 2''-dimethylallyltransferase (EC 2.5.1.71), encoded by 695563_._3_._peg_._1316.
Subsystem: sophoraflavanone G biosynthesis

- NAD + 6-Phospho-D-gluconate <-> NADH + CO2 + D-Ribulose5-phosphate in the cytosol. rxn11040 (EC 1.1.1.343, 1.1.1.44), encoded by 695563_._3_._peg_._931.
Subsystem: heterolactic fermentation

- ADP [cytosol] + Phosphate [cytosol] + 4 H+ [extracellular] <-> H2O [cytosol] + ATP [cytosol] + 3 H+ [cytosol]. F(1)-ATPase (EC 3.6.3.14, 7.1.2.2), encoded by 695563_._3_._peg_._580 and 695563_._3_._peg_._581 and 695563_._3_._peg_._582 and 695563_._3_._peg_._583 and 695563_._3_._peg_._584.
Subsystem: ATP biosynthesis

- L-Alanine <-> D-Alanine in the cytosol. alanine racemase (EC 5.1.1.1), encoded by 695563_._3_._peg_._1599 or 695563_._3_._peg_._824.
- ATP + 2 D-Alanine -> ADP + Phosphate + H+ + Ala-Ala in the cytosol. D-AlanineD-Alanine ligase (ADP-forming) (EC 6.3.2.4), no gene assigned.
Subsystem: D-Alanine metabolism

- L-Malate <-> H2O + Fumarate in the cytosol. (S)-malate hydro-lyase (fumarate-forming) (EC 4.2.1.2), encoded by 695563_._3_._peg_._1767.
Subsystem: Citrate cycle (TCA cycle)

- CTP + KDO -> PPi + H+ + CMP-KDO in the cytosol. CTP:3-deoxy-D-manno-octulosonate cytidylyltransferase (EC 2.7.7.38), encoded by 695563_._3_._peg_._1708.
Subsystem: Lipopolysaccharide biosynthesis

- D-Lactate + Ubiquinone-8 -> Pyruvate + Ubiquinol-8 in the cytosol. D-lactate dehydrogenase (EC 1.1.-.-, 1.1.2.4, 1.1.5.-), encoded by 695563_._3_._peg_._199.
Subsystem: superpathway of methylglyoxal degradation

- NADH + H+ + Ubiquinone-8 -> NAD + Ubiquinol-8 in the cytosol. dihydronicotinamide adenine dinucleotide-coenzyme Q reductase (EC 1.6.5.2, 1.6.5.3, 1.6.5.9), encoded by 695563_._3_._peg_._778 or 695563_._3_._peg_._833.
Subsystem: aerobic respiration I (cytochrome c)

- H2O + 2'-Hydroxybiphenyl-2-sulfinate <-> Sulfite + 2-Biphenylol in the cytosol. 2'-hydroxybiphenyl-2-sulfinate sulfohydrolase (EC 3.13.1.3), encoded by 695563_._3_._peg_._1180.
Subsystem: dibenzothiophene desulfurization

- H2O + 3-Ketolactose <-> beta-D-Glucose + 3-Keto-beta-D-galactose in the cytosol. 3-Ketolactose galactohydrolase (EC 3.2.1.23), encoded by 695563_._3_._peg_._832.
Subsystem: lactose degradation II

- Violaxanthin <-> Neoxanthin in the cytosol. violaxanthin-neoxanthin isomerase (epoxide-opening) (EC 5.3.99.9), encoded by 695563_._3_._peg_._1113 or 695563_._3_._peg_._1862.
- 9'-cis-Neoxanthin <-> 9-cis-Violaxanthin in the cytosol. violaxanthin-neoxanthin isomerase (epoxide-opening) (EC 5.3.99.9), encoded by 695563_._3_._peg_._1113 or 695563_._3_._peg_._1862.
Subsystem: Carotenoid biosynthesis

- (Z)-Phenylacetaldehyde oxime <-> H2O + Benzyl cyanide in the cytosol. (Z)-phenylacetaldehyde-oxime hydro-lyase (EC 4.99.1.7), encoded by 695563_._3_._peg_._1599.
Subsystem: Cyanoamino acid metabolism

- Isopentenyldiphosphate + Geranylgeranyl diphosphate -> PPi + H+ + pendp in the cytosol. geranylgeranyl-diphosphate:isopentenyl-diphosphate transtransferase (EC 2.5.1.81), encoded by 695563_._3_._peg_._1003.
Subsystem: ophiobolin F biosynthesis

- 5-Dehydroquinate -> H2O + 3-Dehydroshikimate in the cytosol. 3-Dehydroquinate hydro-lyase (EC 4.2.1.10), encoded by 695563_._3_._peg_._1028.
Subsystem: Phenylalanine, tyrosine and tryptophan biosynthesis

- NADH + H+ + Chloral hydrate <-> H2O + NAD + Trichloroethanol in the cytosol. Trichloroethanol:NAD+ oxidoreductase (EC 1.1.1.1), encoded by 695563_._3_._peg_._757.
Subsystem: Metabolism of xenobiotics by cytochrome P450

- ATP + Glycerol <-> ADP + H+ + Glycerol-3-phosphate in the cytosol. ATP:glycerol 3-phosphotransferase (EC 2.7.1.30), encoded by 695563_._3_._peg_._1793.
- NAD + Glycerol <-> NADH + H+ + D-Glyceraldehyde in the cytosol. Glycerol:NAD+ oxidoreductase (EC 1.1.1.-, 1.1.1.1, 1.1.1.21), encoded by 695563_._3_._peg_._757.
Subsystem: Glycerolipid metabolism

- CMP-N-acetylneuraminate + GM3 <-> CMP + H+ + GD3 in the cytosol. CMP-N-acetylneuraminate:alpha-N-acetylneuraminyl-2,3-beta-D-galactoside alpha-2,8-N-acetylneuraminyltransferase (EC 2.4.99.8), encoded by 695563_._3_._peg_._1945.
- H2O + GM1 <-> Galactose + GM2 in the cytosol. D-Galactosyl-N-acetyl-D-galactosaminyl-(N-acetylneuraminyl)-D- galactosyl-D-glucosylceramide galactohydrolase (EC 3.2.1.23), encoded by 695563_._3_._peg_._832.
Subsystem: Glycosphingolipid biosynthesis - ganglio series

- Homocysteine + S-Methyl-L-methionine <-> 2 L-Methionine + H+ in the cytosol. S-methylmethionine homocysteine transmethylase (EC 2.1.1.10), encoded by 695563_._3_._peg_._1574.
Subsystem: L-methionine salvage from L-homocysteine

- Mandelonitrile + Vicianose <-> H2O + (R)-Vicianin in the cytosol. rxn02604 (EC 3.2.1.119), encoded by 695563_._3_._peg_._1605.
Subsystem: vicianin bioactivation

- NADPH + H+ + N2-Acetyl-L-aminoadipyl-delta-phosphate -> NADP + Phosphate + N2-Acetyl-L-aminoadipate semialdehyde in the cytosol. rxn04658 (EC 1.2.1.-), encoded by 695563_._3_._peg_._654.
Subsystem: L-lysine biosynthesis V

- PRPP + 5-FU <-> PPi + 5-Fluorouridine monophosphate in the cytosol. 5-fluorouridine monophosphate:diphosphate phospho-alpha-D-ribosyl-transferase (EC 2.4.2.10), encoded by 695563_._3_._peg_._867.
- H2O + H+ + 5'-Deoxy-5-fluorocytidine <-> NH3 + Doxifluridine in the cytosol. 5'-deoxy-5-fluorocytidine aminohydrolase (EC 3.5.4.5), encoded by 695563_._3_._peg_._1942.
Subsystem: Drug metabolism - other enzymes

- CO2 + 2-Oxobutyrate <-> H+ + Methyloxaloacetate in the cytosol. methyloxaloacetate carboxy-lyase (2-oxobutanoate-forming) (EC 4.1.1.3), encoded by 695563_._3_._peg_._1251.
Subsystem: C5-Branched dibasic acid metabolism

- ATP + Sedoheptulose7-phosphate <-> ADP + H+ + Sedoheptulose 1,7-bisphosphate in the cytosol. ATP:Sedoheptulose 7-phosphate 1-phosphotransferase (EC 2.7.1.11), encoded by 695563_._3_._peg_._967 or (695563_._3_._peg_._1289 or 695563_._3_._peg_._1290).
Subsystem: sedoheptulose bisphosphate bypass

- NADP + D-glucose-6-phosphate <-> NADPH + H+ + 6-phospho-D-glucono-1-5-lactone in the cytosol. D-glucose-6-phosphate:NADP+ 1-oxidoreductase (EC 1.1.1.363, 1.1.1.49), encoded by 695563_._3_._peg_._2060.
Subsystem: pentose phosphate pathway (oxidative branch) I

- ATP + L-Glutamate + Dihydropteroate -> ADP + Phosphate + H+ + Dihydrofolate in the cytosol. 7,8-dihydropteroate:L-glutamate ligase (ADP-forming) (EC 6.3.2.12, 6.3.2.17), encoded by 695563_._3_._peg_._303 and 695563_._3_._peg_._303.
- ATP + L-Glutamate + Tetrahydrofolate -> ADP + Phosphate + H+ + THF-L-glutamate in the cytosol. Tetrahydrofolate:L-glutamate gamma-ligase (ADP-forming) (EC 6.3.2.17), encoded by 695563_._3_._peg_._303 and 695563_._3_._peg_._303.
Subsystem: Folate biosynthesis

- 3 S-Adenosyl-L-methionine <-> 4 H+ + 3 5-Methylthioadenosine + Nicotianamine in the cytosol. S-adenosyl-L-methionine:S-adenosyl-L-methionine 3-amino-3-carboxypropyltransferase (EC 2.5.1.43), encoded by 695563_._3_._peg_._1681 or 695563_._3_._peg_._1682 or 695563_._3_._peg_._1683.
Subsystem: 2'-deoxymugineic acid phytosiderophore biosynthesis

- D-Arabinonate <-> H2O + 2-Dehydro-3-deoxy-D-xylonate in the cytosol. D-Arabinonate hydro-lyase (EC 4.2.1.5), encoded by 695563_._3_._peg_._1055 or 695563_._3_._peg_._21.
Subsystem: superpathway of pentose and pentitol degradation

- CoA + CO2 + Acetoacetyl-ACP -> Acetyl-CoA + Malonyl-acyl-carrierprotein- in the cytosol. FabH (EC 2.3.1.180), no gene assigned.
- ocdca + ACP -> H2O + Octadecanoyl-ACP in the cytosol. fatty-acyl-ACP hydrolase (EC 3.1.2.14), no gene assigned.
Subsystem: Fatty acid biosynthesis

- NAD + CoA + 4MOP -> NADH + CO2 + Isovaleryl-CoA in the cytosol. 4-methyl-2-oxopentanoate:NAD+ oxidoreductase (CoA-mehtylpropanoylating) (EC 1.2.1.25), no gene assigned.
Subsystem: L-leucine degradation I

- 1-4-Dihydroxy-2-naphthoate + Farnesylfarnesylgeraniol -> CO2 + PPi + 2-Demethylmenaquinol 8 in the cytosol. 1,4-dihydroxy-2-naphthoate octaprenyltransferase (EC 2.5.1.74), no gene assigned.
Subsystem: superpathway of chorismate metabolism

- UDP-N-acetylglucosamine + Undecaprenylphosphate -> UMP + Undecaprenyl diphospho N-acetyl-glucosamine in the cytosol. UDP-N-acetyl-D-glucosamine:undecaprenyl-phosphate N-acetyl-D-glucosamine phosphotransferase (EC 2.7.8.33), no gene assigned.
Subsystem: enterobacterial common antigen biosynthesis

- NAD + CoA + 3MOP -> NADH + CO2 + 2-Methylbutyryl-CoA in the cytosol. (S)-3-methyl-2-oxopentanoate:NAD+ 2-oxidoreductase (CoA-methylbutanoylating) (EC 1.2.1.-, 1.2.1.25), no gene assigned.
Subsystem: L-isoleucine degradation I